One subsystem of metacyc_16_0_correct_with_REVERSE (sthiele/pyasp), a genome-scale metabolic model of an organism or community that the file does not name: 40 reactions.
The model file names no subsystems; reactions are grouped by the subsystem or pathway that their identifiers have in BiGG, VMH, KEGG or MetaCyc, so a group may be only a fragment of its pathway.

1. rxn01375
   ADP-ribose: C15H21N5O14P2 + H2O: H2O ⇌ AMP: C10H12N5O7P + alpha-D-ribose-1-phosphate: C5H9O8P + 2 H+: H  (CCO-CYTOSOL)

2. AMP aminohydrolase
   AMP: C10H12N5O7P + H2O: H2O ⇌ IMP: C10H11N4O8P + ammonia: H3N  (CCO-CYTOSOL)

3. ATP:carbamate phosphotransferase
   ammonia: H3N + CO2: CO2 + ATP: C10H12N5O13P3 ⇌ H+: H + carbamoyl-phosphate: CH2NO5P + ADP: C10H12N5O10P2  (CCO-CYTOSOL)

4. ATP phosphohydrolase (protein-secreting)
   ATP: C10H12N5O13P3 + H2O: H2O ⇌ H+: H + ADP: C10H12N5O10P2 + phosphate: HO4P  (CCO-CYTOSOL)

5. ATP phosphohydrolase (protein-secreting)
   ATP: C10H12N5O13P3 + H2O: H2O ⇌ H+: H + ADP: C10H12N5O10P2 + phosphate: HO4P  (CCO-CYTOSOL)

6. ADP:ATP adenylyltransferase
   H+: H + ATP: C10H12N5O13P3 + ADP: C10H12N5O10P2 ⇌ phosphate: HO4P + 5+,5+++-diadenosine tetraphosphate: C20H24N10O19P4  (CCO-CYTOSOL)

7. P1,P4-Bis(5'-adenosyl) tetraphosphate nucleotidohydrolase
   5+,5+++-diadenosine tetraphosphate: C20H24N10O19P4 + H2O: H2O ⇌ ATP: C10H12N5O13P3 + AMP: C10H12N5O7P + 2 H+: H  (CCO-CYTOSOL)

8. ATP pyrophosphohydrolase
   ADP: C10H12N5O10P2 + H2O: H2O ⇌ H+: H + AMP: C10H12N5O7P + phosphate: HO4P  (CCO-CYTOSOL)

9. ATP pyrophosphohydrolase
   H2O: H2O + ATP: C10H12N5O13P3 ⇌ H+: H + diphosphate: HO7P2 + AMP: C10H12N5O7P  (CCO-CYTOSOL)

10. P1,P3-Bis(5'-adenosyl) triphosphate adenylohydrolase
   5+,5+++-diadenosine triphosphate: C20H24N10O16P3 + H2O: H2O ⇌ 2 H+: H + AMP: C10H12N5O7P + ADP: C10H12N5O10P2  (CCO-CYTOSOL)

11. ATP phosphohydrolase (protein-secreting)
   H2O: H2O + ATP: C10H12N5O13P3 ⇌ H+: H + phosphate: HO4P + ADP: C10H12N5O10P2  (CCO-CYTOSOL)

12. ATP phosphohydrolase (protein-secreting)
   ATP: C10H12N5O13P3 + H2O: H2O ⇌ H+: H + ADP: C10H12N5O10P2 + phosphate: HO4P  (CCO-CYTOSOL)

13. Ribose-5-phosphate:ammonia ligase (ADP-forming)
   ATP: C10H12N5O13P3 + D-ribose-5-phosphate: C5H9O8P + ammonia: H3N ⇌ ADP: C10H12N5O10P2 + phosphate: HO4P + 5-phospho-beta-D-ribosyl-amine: C5H11NO7P  (CCO-CYTOSOL)

14. Urate-3-ribonucleoside:orthophosphate D-ribosyltransferase
   urate-3-ribonucleoside: C10H12N4O7 + phosphate: HO4P ⇌ alpha-D-ribose-1-phosphate: C5H9O8P + urate: C5H4N4O3  (CCO-CYTOSOL)

15. guanosine:orthophosphate ribosyltransferase
   guanosine: C10H13N5O5 + phosphate: HO4P ⇌ guanine: C5H5N5O + alpha-D-ribose-1-phosphate: C5H9O8P  (CCO-CYTOSOL)

16. ATP pyrophosphohydrolase
   a nucleoside diphosphate: + H2O: H2O ⇌ a nucleoside monophosphate: + phosphate: HO4P + H+: H  (CCO-CYTOSOL)

17. NADH:guanosine-5'-phosphate oxidoreductase(deaminating)
   H+: H + GMP: C10H12N5O8P + NADPH: C21H26N7O17P3 → ammonia: H3N + IMP: C10H11N4O8P + NADP+: C21H25N7O17P3  (CCO-CYTOSOL)

18. Xanthosine-5'-phosphate:ammonia ligase (AMP-forming)
   ammonia: H3N + XMP: C10H11N4O9P + ATP: C10H12N5O13P3 → H+: H + AMP: C10H12N5O7P + diphosphate: HO7P2 + GMP: C10H12N5O8P  (CCO-CYTOSOL)

19. ADPribose ribophosphohydrolase
   ADP-ribose: C15H21N5O14P2 + H2O: H2O ⇌ 2 H+: H + AMP: C10H12N5O7P + D-ribose-5-phosphate: C5H9O8P  (CCO-CYTOSOL)

20. Adenosine-tetraphosphate phosphohydrolase
   H2O: H2O + adenosine tetraphosphate: C10H13N5O16P4 ⇌ 2 H+: H + phosphate: HO4P + ATP: C10H12N5O13P3  (CCO-CYTOSOL)

21. ATP:polynucleotide adenylyltransferase
   ATP: C10H12N5O13P3 + an mRNA: ⇌ diphosphate: HO7P2 + an mRNA:  (CCO-CYTOSOL)

22. 2'-Deoxyguanosine 5'-triphosphate pyrophosphohydrolase
   dGTP: C10H12N5O13P3 + H2O: H2O ⇌ H+: H + dGMP: C10H12N5O7P + diphosphate: HO7P2  (CCO-CYTOSOL)

23. GTP pyrophosphate-lyase (cyclizing)
   GTP: C10H12N5O14P3 ⇌ cyclic-GMP: C10H11N5O7P + diphosphate: HO7P2  (CCO-CYTOSOL)

24. 3'-Phosphoadenylylsulfate nucleotidohydrolase
   H2O: H2O + phosphoadenosine-5+-phosphosulfate: C10H11N5O13P2S ⇌ adenosine 3+,5+-bisphosphate: C10H11N5O10P2 + 2 H+: H + sulfate: O4S  (CCO-CYTOSOL)

25. ATP phosphohydrolase (protein-secreting)
   ATP: C10H12N5O13P3 + H2O: H2O → H+: H + ADP: C10H12N5O10P2 + phosphate: HO4P  (CCO-CYTOSOL)

26. ATP phosphohydrolase (protein-secreting)
   ATP: C10H12N5O13P3 + H2O: H2O → H+: H + ADP: C10H12N5O10P2 + phosphate: HO4P  (CCO-CYTOSOL)

27. ATP pyrophosphate-lyase (cyclizing)
   ATP: C10H12N5O13P3 → cyclic-AMP: C10H11N5O6P + diphosphate: HO7P2  (CCO-CYTOSOL)

28. Adenosine 3',5'-phosphate 5'-nucleotidohydrolase
   cyclic-AMP: C10H11N5O6P + H2O: H2O → H+: H + AMP: C10H12N5O7P  (CCO-CYTOSOL)

29. 5'-Inosinate phosphoribohydrolase
   IMP: C10H11N4O8P + H2O: H2O ⇌ D-ribose-5-phosphate: C5H9O8P + hypoxanthine: C5H4N4O  (CCO-CYTOSOL)

30. dGTP triphosphohydrolase
   H2O: H2O + dGTP: C10H12N5O13P3 → H+: H + PPPi: O10P3 + deoxyguanosine: C10H13N5O4  (CCO-CYTOSOL)

31. ANase
   H2O: H2O + a purine ribonucleoside: → D-ribose: C5H10O5 + a purine base:  (CCO-CYTOSOL)

32. ATP phosphohydrolase (protein-secreting)
   H2O: H2O + a nucleoside triphosphate: → phosphate: HO4P + a nucleoside diphosphate: + H+: H  (CCO-CYTOSOL)

33. ADPribose ribophosphohydrolase
   ADP-ribose: C15H21N5O14P2 + H2O: H2O → 2 H+: H + AMP: C10H12N5O7P + D-ribose-5-phosphate: C5H9O8P  (CCO-CYTOSOL)

34. 2'-Deoxyinosine-5'-triphosphate pyrophosphohydrolase
   dITP: C10H11N4O13P3 + H2O: H2O → H+: H + dIMP: C10H11N4O7P + diphosphate: HO7P2  (CCO-CYTOSOL)

35. XTP pyrophosphohydrolase
   XTP: C10H11N4O15P3 + H2O: H2O → H+: H + XMP: C10H11N4O9P + diphosphate: HO7P2  (CCO-CYTOSOL)

36. ITP diphosphohydrolase
   ITP: C10H11N4O14P3 + H2O: H2O → H+: H + IDP: C10H11N4O11P2 + phosphate: HO4P  (CCO-CYTOSOL)

37. Inosine 5'-triphosphate pyrophosphohydrolase
   ITP: C10H11N4O14P3 + H2O: H2O → H+: H + IMP: C10H11N4O8P + diphosphate: HO7P2  (CCO-CYTOSOL)

38. GTP phosphohydrolase (vesicle-releasing)
   GTP: C10H12N5O14P3 + H2O: H2O → H+: H + GDP: C10H12N5O11P2 + phosphate: HO4P  (CCO-CYTOSOL)

39. GDP phosphohydrolase
   GDP: C10H12N5O11P2 + H2O: H2O → H+: H + GMP: C10H12N5O8P + phosphate: HO4P  (CCO-CYTOSOL)

40. (S)(+)-Allantoin racemase
   S-allantoin: C4H6N4O3 ⇌ R-allantoin: C4H6N4O3  (CCO-CYTOSOL)

Subsystem: Purine metabolism